One subsystem of Model_iJN678 (Doeme/ISB18), a genome-scale metabolic model of Synechocystis sp. PCC 6803: 16 reactions and 20 genes.

1. 2-dehydro-3-deoxy-phosphogluconate aldolase, EC 4.1.2.14
   4-Hydroxy-2-oxoglutarate ⇌ Pyruvate + Glyoxylate  (cytosol)
   Genes: sll0107

2. Glyoxalate carboligase, EC 4.1.1.47
   H+ + 2 Glyoxylate → CO2 + 2-Hydroxy-3-oxopropanoate  (cytosol)
   Genes: sll1981 and slr2088 and sll0065

3. Tartronate semialdehyde reductase, EC 1.1.1.60
   H+ + Nicotinamide adenine dinucleotide - reduced + 2-Hydroxy-3-oxopropanoate ⇌ Nicotinamide adenine dinucleotide + (R)-Glycerate  (cytosol)
   Genes: slr0229

4. Glycerate kinase, EC 2.7.1.31
   ATP + (R)-Glycerate → ADP + H+ + 3-Phospho-D-glycerate  (cytosol)
   Genes: slr1840

5. Serine-glyoxilate aminotransferase, EC 2.6.1.45
   Glyoxylate + L-Serine ⇌ Glycine + Hydroxypyruvate  (cytosol)
   Genes: sll1559

6. SPT_syn2, EC 2.6.1.45
   L-Alanine + Glyoxylate ⇌ Pyruvate + Glycine  (cytosol)
   Genes: sll1559

7. HPYRR2_syn, EC 1.1.1.81
   H+ + Nicotinamide adenine dinucleotide - reduced + Hydroxypyruvate → Nicotinamide adenine dinucleotide + (R)-Glycerate  (cytosol)
   Genes: sll1908 or slr1556

8. Glyoxylate dehydrogenase, EC 1.2.3.5
   O2 + H2O + Glyoxylate ⇌ H+ + Hydrogen peroxide + Oxalate  (cytosol)
   Genes: sll1556

9. Oxalate decarboxylase, EC 4.1.1.2
   H+ + Oxalate → CO2 + Formate  (cytosol)
   Genes: sll1358

10. Formate Dehydrogenase (ferrocytochrome c6) (periplasm), EC 1.2.2.1
   2 Ferricytochrome c6 [periplasm] + Formate [cytosol] → H+ [cytosol] + CO2 [cytosol] + 2 Ferrocytochrome c6 [periplasm]
   Genes: sll1359
   Note: Based on the striking similarity between the FDH-O and FDH-N isoenzymes (6, 35), we can speculate that the a and b subunits of FDH-N are likely exposed on the inner side of the  cytoplasmic membrane. If this is the case, oxidation of intracellular formate could be directly catalyzed by either of the two FDH isoenzymes, depending on the environmental physiological conditions, thus preventing acidification of the cytoplasm.

11. Methylenetetrahydrofolate dehydrogenase (NADP), EC 1.5.1.5
   Nicotinamide adenine dinucleotide phosphate + 5,10-Methylenetetrahydrofolate → Nicotinamide adenine dinucleotide phosphate - reduced + 5,10-Methenyltetrahydrofolate  (cytosol)
   Genes: sll0753

12. Methenyltetrahydrofolate cyclohydrolase, EC 3.5.4.9
   H2O + 5,10-Methenyltetrahydrofolate ⇌ H+ + 10-Formyltetrahydrofolate  (cytosol)
   Genes: sll0753

13. Formyltetrahydrofolate deformylase, EC 3.5.1.10
   H2O + 10-Formyltetrahydrofolate → H+ + 5,6,7,8-Tetrahydrofolate + Formate  (cytosol)
   Genes: sll0070

14. Phosphoglycolate phosphatase, EC 3.1.3.18
   H2O + 2-Phosphoglycolate → Phosphate + Glycolate  (cytosol)
   Genes: (sll1349) or (slr0458)

15. Glycolate oxidase, EC 1.1.3.15
   O2 + Glycolate → Hydrogen peroxide + Glyoxylate  (cytosol)
   Genes: (sll0404 or Slr0806) and sll1189 and sll1831

16. GLYCTO_syn, EC 1.1.99.14
   Nicotinamide adenine dinucleotide + Glycolate → H+ + Nicotinamide adenine dinucleotide - reduced + Glyoxylate  (cytosol)
   Genes: (sll0404 or Slr0806) and sll1189 and sll1831

Subsystem: Glyoxylate and dicarboxylate metabolism